Path2Models BMID000000140446: genome-scale metabolic model of Anaeromyxobacter sp. (strain Fw109-5)
Generated automatically from KEGG and MetaCyc with the SuBliMinaL Toolbox for the Path2Models project (PMID 24180668). The file also holds 1826 placeholder transport steps without genes, one for each metabolite, which are not listed.

The model has 1907 reactions, 3591 metabolites and 1624 genes. Metabolites by compartment: intracellular 1779, extracellular 1779, biomass 33.
The model assigns no subsystems; reactions are grouped by the KEGG pathway of their KEGG reaction, so a group may be only a fragment of its pathway. Arrows are two-way because the pipeline did not curate directions.

Subsystems (reactions, genes):
- Reactions with no subsystem: 755, 634
- Purine metabolism: 88, 126
- Pyrimidine metabolism: 72, 75
- Arginine and proline metabolism: 49, 60
- Fatty acid biosynthesis: 45, 21
- Pyruvate metabolism: 42, 82
- Glycolysis / Gluconeogenesis: 40, 68
- Cysteine and methionine metabolism: 40, 49
- Glycine, serine and threonine metabolism: 36, 66
- Amino sugar and nucleotide sugar metabolism: 34, 50
- Valine, leucine and isoleucine degradation: 33, 39
- Carbon fixation pathways in prokaryotes: 33, 93
- Glyoxylate and dicarboxylate metabolism: 30, 57
- Phenylalanine, tyrosine and tryptophan biosynthesis: 30, 45
- Porphyrin and chlorophyll metabolism: 30, 36
- Methane metabolism: 29, 66
- Alanine, aspartate and glutamate metabolism: 29, 43
- Fatty acid degradation: 28, 37
- Aminoacyl-tRNA biosynthesis: 27, 57
- Citrate cycle (TCA cycle): 26, 51
- Starch and sucrose metabolism: 25, 41
- Nitrogen metabolism: 25, 45
- Valine, leucine and isoleucine biosynthesis: 24, 22
- Butanoate metabolism: 23, 34
- Folate biosynthesis: 23, 25
- Pentose phosphate pathway: 22, 46
- One carbon pool by folate: 22, 21
- Nicotinate and nicotinamide metabolism: 22, 33
- Carbon fixation in photosynthetic organisms: 21, 38
- Propanoate metabolism: 21, 46
- Vitamin B6 metabolism: 21, 14
- Fatty acid elongation: 20, 14
- Pantothenate and CoA biosynthesis: 20, 29
- Phenylalanine metabolism: 20, 40
- Histidine metabolism: 19, 25
- Terpenoid backbone biosynthesis: 18, 21
- Glycerophospholipid metabolism: 18, 35
- Biotin metabolism: 18, 19
- Fructose and mannose metabolism: 17, 22
- Lysine biosynthesis: 17, 31
- Glutathione metabolism: 16, 22
- Ubiquinone and other terpenoid-quinone biosynthesis: 15, 15
- Tryptophan metabolism: 14, 20
- Tyrosine metabolism: 14, 34
- Peptidoglycan biosynthesis: 14, 22
- Selenocompound metabolism: 14, 27
- Galactose metabolism: 13, 15
- Biosynthesis of unsaturated fatty acids: 12, 18
- Lysine degradation: 12, 21
- Sulfur metabolism: 12, 27
- Geraniol degradation: 12, 7
- Lipopolysaccharide biosynthesis: 12, 17
- Riboflavin metabolism: 12, 14
- Thiamine metabolism: 11, 16
- Benzoate degradation: 10, 17
- Cyanoamino acid metabolism: 10, 11
- alpha-Linolenic acid metabolism: 10, 9
- Steroid degradation: 10, 3
- Chlorocyclohexane and chlorobenzene degradation: 9, 6
- Chloroalkane and chloroalkene degradation: 9, 13
- Glycerolipid metabolism: 8, 19
- Inositol phosphate metabolism: 7, 11
- Styrene degradation: 7, 9
- D-Glutamine and D-glutamate metabolism: 6, 18
- beta-Alanine metabolism: 6, 11
- Streptomycin biosynthesis: 6, 12
- Taurine and hypotaurine metabolism: 5, 13
- C5-Branched dibasic acid metabolism: 5, 11
- Carotenoid biosynthesis: 5, 3
- Sesquiterpenoid and triterpenoid biosynthesis: 5, 3
- Synthesis and degradation of ketone bodies: 4, 7
- Isoquinoline alkaloid biosynthesis: 4, 6
- Betalain biosynthesis: 4, 2
- Tropane, piperidine and pyridine alkaloid biosynthesis: 4, 3
- Phenylpropanoid biosynthesis: 4, 2
- Lipoic acid metabolism: 4, 2
- Xylene degradation: 4, 3
- Pentose and glucuronate interconversions: 3, 9
- Aminobenzoate degradation: 3, 7
- Glucosinolate biosynthesis: 3, 3
- Butirosin and neomycin biosynthesis: 3, 3
- Sphingolipid metabolism: 3, 2
- Steroid hormone biosynthesis: 3, 2
- Steroid biosynthesis: 3, 1
- Novobiocin biosynthesis: 2, 5
- Caprolactam degradation: 2, 3
- Dioxin degradation: 2, 3
- D-Alanine metabolism: 2, 6
- Polyketide sugar unit biosynthesis: 2, 4
- Naphthalene degradation: 2, 4
- Limonene and pinene degradation: 2, 1
- Retinol metabolism: 2, 4
- Toluene degradation: 2, 4
- Ascorbate and aldarate metabolism: 1, 5
- Atrazine degradation: 1, 4
- Flavonoid biosynthesis: 1, 1
- Stilbenoid, diarylheptanoid and gingerol biosynthesis: 1, 1
- Indole alkaloid biosynthesis: 1, 2
- Benzoxazinoid biosynthesis: 1, 4
- Biosynthesis of vancomycin group antibiotics: 1, 3
- Tetracycline biosynthesis: 1, 4
- Aflatoxin biosynthesis: 1, 4
- Arachidonic acid metabolism: 1, 2
- Linoleic acid metabolism: 1, 3
- Zeatin biosynthesis: 1, 1
- N-Glycan biosynthesis: 1, 1
- Penicillin and cephalosporin biosynthesis: 1, 1
- Biosynthesis of ansamycins: 1, 3
- Ethylbenzene degradation: 1, 2
- Nitrotoluene degradation: 1, 4
- Biosynthesis of type II polyketide products: 1, 1
- Primary bile acid biosynthesis: 1, 0
- Brassinosteroid biosynthesis: 1, 1
- Polycyclic aromatic hydrocarbon degradation: 1, 0

Biomass reaction BIOMASS_REACTION: glycine + L-tyrosine zwitterion + L-aspartate(1-) + L-lysinium(1+) + L-threonine zwitterion + L-isoleucine zwitterion + L-leucine zwitterion + L-valine zwitterion + L-argininium(1+) + L-asparagine zwitterion + glutamate(1-) + L-glutamine zwitterion + L-proline + L-histidine zwitterion + L-alanine zwitterion + L-serine + L-cysteine zwitterion + L-methionine zwitterion + L-phenylalanine + L-tryptophan zwitterion + AMP + GMP(3-) + CMP + UMP(2-) + dAMP + dGMP(2-) + dCMP(2-) + dTMP + glycogen + ATP => ADP + phosphate + biomass